Generated by homology with MetaCyc database (JunGeng/Microbiota-D3): TCA cycle II (plants and fungi)
Organism: Ruminococcus champanellensis 18P13 = JCM 17042
4 reactions and 4 genes.

- (S)-malate <-> fumarate + H2O in the system. fumarase;fumarate hydratase;fumarase C;fumarase A;fumarase B (EC 4.2.1.2), encoded by fumC.
- acetyl-CoA + oxaloacetate + H2O -> citrate + CoA + H+ in the system. citrate synthase (EC 2.3.3.16, 2.3.3.1), encoded by RUM_RS05620 or WP_147645628.1.
- citrate <-> cis-aconitate + H2O in the system. citrate hydro-lyase;citrate dehydratase;citrate hydro-lyase (cis-aconitate-forming);aconitase;aconitate hydratase;Cytoplasmic aconitate hydratase, encoded by RUM_RS10215.
- cis-aconitate + H2O <-> D-threo-isocitrate in the system. D-threo-isocitrate hydro-lyase (cis-aconitate-forming);aconitate hydratase;aconitase, encoded by RUM_RS10215.